Achromobacter xylosoxidans JMCD_G1432 (cristalzucsd/Achromobacter_xylosoxidans): Lipopolysaccharide Biosynthesis / Recycling
Organism: Achromobacter xylosoxidans
35 reactions and 23 genes.
The model file names no subsystems; reactions are grouped by the subsystem or pathway that their identifiers have in BiGG, VMH, KEGG or MetaCyc, so a group may be only a fragment of its pathway.

1. 3-deoxy -D-manno-octulosonic -acid 8-phosphate synthase, EC 2.5.1.55
   Phosphoenolpyruvate + H2O + D-Arabinose 5-phosphate → Phosphate + 3-Deoxy-D-manno-octulosonate 8-phosphate  (cytoplasm)
   Genes: fig|222.466.peg.3844
   Rhea 14054, 14053; KEGG R03254; MetaNetX MNXR141202

2. 3-deoxy-manno-octulosonate-8-phosphatase, EC 3.1.3.45
   H2O + 3-Deoxy-D-manno-octulosonate 8-phosphate → Phosphate + 3-Deoxy-D-manno-2-octulosonate  (cytoplasm)
   Genes: fig|222.466.peg.1401
   Rhea 11501, 11503; MetaNetX MNXR141191

3. 3-deoxy-manno-octulosonate cytidylyltransferase, EC 2.7.7.38
   CTP + 3-Deoxy-D-manno-2-octulosonate → Diphosphate + CMP-3-deoxy-D-manno-octulosonate  (cytoplasm)
   Genes: fig|222.466.peg.3742
   Rhea 23449, 23448; MetaNetX MNXR100932

4. 3-deoxy-D-manno-octulosonic acid transferase, EC 2.4.99.12
   CMP-3-deoxy-D-manno-octulosonate + 2,3,2'3'-Tetrakis(beta-hydroxymyristoyl)-D-glucosaminyl-1,6-beta-D-glucosamine 1,4'-bisphosphate → H+ + CMP + KDO-lipid IV(A)  (cytoplasm)
   Rhea 28067, 28068; KEGG R04658; MetaNetX MNXR101683

5. 3-deoxy-D-manno-octulosonic acid transferase, EC 2.4.99.13
   CMP-3-deoxy-D-manno-octulosonate + KDO-lipid IV(A) → H+ + CMP + KDO(2)-lipid IV(A)  (cytoplasm)
   Rhea 28063, 28062; KEGG R05074, R06285; MetaNetX MNXR101684

6. Endotoxin Synthesis (lauroyl transferase), EC 2.3.1.241
   Dodecanoyl-ACP (n-C12:0ACP) + KDO(2)-lipid IV(A) → KDO(2)-lipid IV(A) with laurate + Acyl carrier protein  (cytoplasm)
   Genes: fig|222.466.peg.1276 or fig|222.466.peg.1276
   MetaNetX MNXR97899

7. UDP-N-acetylglucosamine acyltransferase, EC 2.3.1.129
   UDP-N-acetyl-D-glucosamine + (R)-3-Hydroxytetradecanoyl-[acyl-carrier protein] ⇌ UDP-3-O-(3-hydroxytetradecanoyl)-N-acetylglucosamine + Acyl carrier protein  (cytoplasm)
   Genes: fig|222.466.peg.5401
   KEGG R04567; MetaNetX MNXR105028

8. UDP-3-O-acetylglucosamine deacetylase, EC 3.5.1.108
   UDP-3-O-(3-hydroxytetradecanoyl)-N-acetylglucosamine + H2O → Acetate + UDP-3-O-(3-hydroxytetradecanoyl)-D-glucosamine  (cytoplasm)
   Genes: fig|222.466.peg.7440
   Rhea 25212, 25209; KEGG R04587; MetaNetX MNXR105110

9. UDP-3-O-(3-hydroxymyristoyl)glucosamine acyltransferase, EC 2.3.1.191
   UDP-3-O-(3-hydroxytetradecanoyl)-D-glucosamine + (R)-3-Hydroxytetradecanoyl-[acyl-carrier protein] → H+ + UDP-2,3-bis(3-hydroxytetradecanoyl)glucosamine + Acyl carrier protein  (cytoplasm)
   Genes: fig|222.466.peg.5404
   KEGG R04550; MetaNetX MNXR105007

10. UDP-sugar hydrolase, EC 3.6.1.54
   UDP-2,3-bis(3-hydroxytetradecanoyl)glucosamine + H2O → 2 H+ + UMP + 2,3-Bis(3-hydroxytetradecanoyl)-beta-D-glucosaminyl 1-phosphate  (cytoplasm)
   Genes: fig|222.466.peg.3147
   Rhea 25216, 25215; KEGG R04549; MetaNetX MNXR105170

11. Lipid A disaccaride synthase, EC 2.4.1.182
   2,3-Bis(3-hydroxytetradecanoyl)-beta-D-glucosaminyl 1-phosphate + UDP-2,3-bis(3-hydroxytetradecanoyl)glucosamine → H+ + Lipid A Disaccharide + UDP  (cytoplasm)
   Genes: fig|222.466.peg.5400
   Rhea 22668, 22669; KEGG R04606; MetaNetX MNXR101119

12. Tetraacyldisaccharide 4'kinase, EC 2.7.1.130
   ATP + Lipid A Disaccharide → H+ + ADP + 2,3,2'3'-Tetrakis(beta-hydroxymyristoyl)-D-glucosaminyl-1,6-beta-D-glucosamine 1,4'-bisphosphate  (cytoplasm)
   Rhea 20702, 20701; KEGG R04657; MetaNetX MNXR104762

13. Endotoxin Synthesis (myristoyl transferase), EC 2.3.1.243
   KDO(2)-lipid IV(A) with laurate + Myristoyl-ACP (n-C14:0ACP) → KDO(2)-lipid (A) + Acyl carrier protein  (cytoplasm)
   Genes: fig|222.466.peg.1275
   MetaNetX MNXR97901

14. Lipid A transport via ABC system (periplasm)
   KDO(2)-lipid (A) [cytoplasm] + ATP [cytoplasm] + H2O [cytoplasm] → H+ [cytoplasm] + ADP [cytoplasm] + Phosphate [cytoplasm] + KDO(2)-lipid (A) [periplasm]
   Genes: fig|222.466.peg.6193
   Rhea 35251, 35254; MetaNetX MNXR101082

15. Endotoxin Synthesis (palmitoleoyl ACP)
   Cis-hexadec-9-enoyl-[acyl-carrier protein] (n-C16:1) + KDO(2)-lipid IV(A) → KDO(2)-lipid IV(A) with palmitoleoyl + Acyl carrier protein  (cytoplasm)
   Genes: fig|222.466.peg.1275
   MetaNetX MNXR97903

16. Endotoxin Synthesis (myristoyl transferase)
   KDO(2)-lipid IV(A) with palmitoleoyl + Myristoyl-ACP (n-C14:0ACP) → Cold adapted KDO(2)-lipid (A) + Acyl carrier protein  (cytoplasm)
   Genes: fig|222.466.peg.1275
   MetaNetX MNXR97904

17. Lipid (cold) A transport via ABC system (periplasm)
   ATP [cytoplasm] + H2O [cytoplasm] + Cold adapted KDO(2)-lipid (A) [cytoplasm] → H+ [cytoplasm] + Cold adapted KDO(2)-lipid (A) [periplasm] + ADP [cytoplasm] + Phosphate [cytoplasm]
   Genes: fig|222.466.peg.6193
   MetaNetX MNXR101077

18. Cold lipid A transport via ABC system (periplasm to extracellular)
   Cold adapted KDO(2)-lipid (A) [periplasm] + ATP [cytoplasm] + H2O [cytoplasm] → H+ [cytoplasm] + ADP [cytoplasm] + Cold adapted KDO(2)-lipid (A) [extracellular] + Phosphate [cytoplasm]
   Genes: fig|222.466.peg.1398
   MetaNetX MNXR96766

19. D-glycero-D-manno-heptose 7-phosphate kinase
   ATP + D-Glycero-D-manno-heptose 7-phosphate → H+ + ADP + D-Glycero-D-manno-heptose 1,7-bisphosphate  (cytoplasm)
   Genes: fig|222.466.peg.6554
   MetaNetX MNXR143147

20. D-glycero-D-manno-heptose 1,7-bisphosphate phosphatase
   H2O + D-Glycero-D-manno-heptose 1,7-bisphosphate → Phosphate + D-Glycero-D-manno-heptose 1-phosphate  (cytoplasm)
   Genes: fig|222.466.peg.7344
   MetaNetX MNXR100380

21. D-glycero-D-manno-hepose 1-phosphate adenyltransferase, EC 2.7.7.70
   H+ + ATP + D-Glycero-D-manno-heptose 1-phosphate → Diphosphate + ADP-D-glycero-D-manno-heptose  (cytoplasm)
   Genes: fig|222.466.peg.6554
   Rhea 27468, 27466; KEGG R05644; MetaNetX MNXR100378

22. ADP-D-glycero-D-manno-heptose epimerase, EC 5.1.3.20
   ADP-D-glycero-D-manno-heptose → ADP-L-glycero-D-manno-heptose  (cytoplasm)
   Genes: fig|222.466.peg.6553
   Rhea 17579, 17578; KEGG R05176; MetaNetX MNXR95551

23. Heptosyltransferase IV (LPS core synthesis), EC 2.4.1.56
   ADP-L-glycero-D-manno-heptose + Glucosyl-glucosyl-galactosyl-glucosyl-inner core oligosaccharide lipid A → H+ + ADP + Core oligosaccharide lipid A  (cytoplasm)
   Genes: fig|222.466.peg.6071
   MetaNetX MNXR100607

24. Core oligosaccharide lipid A transport via ABC system (periplasm)
   ATP [cytoplasm] + H2O [cytoplasm] + Core oligosaccharide lipid A [cytoplasm] → H+ [cytoplasm] + ADP [cytoplasm] + Phosphate [cytoplasm] + Core oligosaccharide lipid A [periplasm]
   Genes: fig|222.466.peg.6193
   MetaNetX MNXR96844

25. Core oligosaccharide lipid A:hexadecanoate transferase (n-C16:0) (extracellular membrane)
   H+ + Core oligosaccharide lipid A + Hexadecanoate (n-C16:0) → Hepta-acylated core oligosaccharide lipid A (E. coli) + H2O  (extracellular)
   Genes: fig|222.466.peg.7424
   MetaNetX MNXR101078

26. Glucosyltransferase I (LPS core synthesis)
   Inner core oligosaccharide lipid A (E coli) + UDPglucose → H+ + Glucosyl-inner core oligosaccharide lipid A + UDP  (cytoplasm)
   Genes: fig|222.466.peg.6205
   MetaNetX MNXR143137

27. Lipid A:hexadecanoate transferase (n-C16:0) (extracellular membrane)
   H+ + KDO(2)-lipid (A) + Hexadecanoate (n-C16:0) → Hepta-acylated KDO(2)-lipid (A) + H2O  (extracellular)
   Genes: fig|222.466.peg.7424
   MetaNetX MNXR101079

28. Glucosyltransferase III (LPS core synthesis)
   Glucosyl-galactosyl-glucosyl-inner core oligosaccharide lipid A + UDPglucose → H+ + Glucosyl-glucosyl-galactosyl-glucosyl-inner core oligosaccharide lipid A + UDP  (cytoplasm)
   Genes: fig|222.466.peg.6202
   MetaNetX MNXR143139

29. Enterobacterial common antigen transferase (flippase, cytoplasm to periplasm)
   Undecaprenyl-diphospho N-acetylglucosamine-N-acetylmannosaminuronate-N-acetamido-4,6-dideoxy-D-galactose [cytoplasm] → Undecaprenyl-diphospho N-acetylglucosamine-N-acetylmannosaminuronate-N-acetamido-4,6-dideoxy-D-galactose [periplasm]
   Genes: fig|222.466.peg.1290
   MetaNetX MNXR97878

30. Undecaprenyl phosphate-L-Ara4FN transferase
   Uridine 5''-diphospho-{beta}-4-deoxy-4-formamido-L-arabinose + Undecaprenyl phosphate → Undecaprenyl phosphate-4-amino-4-formyl-L-arabinose + UDP  (cytoplasm)
   Genes: fig|222.466.peg.67
   MetaNetX MNXR105133

31. KDO(2)-lipid IV A transport via ABC system (periplasm to extracellular)
   ATP [cytoplasm] + KDO(2)-lipid IV(A) [periplasm] + H2O [cytoplasm] → H+ [cytoplasm] + ADP [cytoplasm] + Phosphate [cytoplasm] + KDO(2)-lipid IV(A) [extracellular]
   Genes: fig|222.466.peg.1398
   MetaNetX MNXR100900

32. Arabinose modified core oligosaccharide lipid A transport via ABC system (periplasm to extracellular)
   ATP [cytoplasm] + 4-Amino-4-deoxy-L-arabinose modified core oligosaccharide lipid A [periplasm] + H2O [cytoplasm] → H+ [cytoplasm] + ADP [cytoplasm] + Phosphate [cytoplasm] + 4-Amino-4-deoxy-L-arabinose modified core oligosaccharide lipid A [extracellular]
   Genes: fig|222.466.peg.1398
   MetaNetX MNXR95378

33. Enterobacterial common antigen (x4) core oligosaccharide lipid A transport via ABC system (periplasm to extracellular)
   ATP [cytoplasm] + (enterobacterial common antigen)x4 core oligosaccharide lipid A [periplasm] + H2O [cytoplasm] → H+ [cytoplasm] + ADP [cytoplasm] + Phosphate [cytoplasm] + (enterobacterial common antigen)x4 core oligosaccharide lipid A [extracellular]
   Genes: fig|222.466.peg.6449
   MetaNetX MNXR97871

34. Core oligosaccharide lipid A diphosphate transport via ABC system (periplasm to extracellular)
   Core oligosaccharide lipid A diphosphate [periplasm] + ATP [cytoplasm] + H2O [cytoplasm] → H+ [cytoplasm] + ADP [cytoplasm] + Phosphate [cytoplasm] + Core oligosaccharide lipid A diphosphate [extracellular]
   Genes: fig|222.466.peg.1398
   MetaNetX MNXR96843

35. Phosphoethanolamine lipid A transport via ABC system (periplasm to extracellular)
   ATP [cytoplasm] + Phosphoethanolamine KDO(2)-lipid (A) [periplasm] + H2O [cytoplasm] → H+ [cytoplasm] + ADP [cytoplasm] + Phosphate [cytoplasm] + Phosphoethanolamine KDO(2)-lipid (A) [extracellular]
   Genes: fig|222.466.peg.1004
   MetaNetX MNXR97922